4_gapfilling_aucome (AuReMe/MeneVal): 6-hydroxymethyl-dihydropterin diphosphate biosynthesis III (Chlamydia)
Organism: an organism or community that the file does not name
3 reactions and 5 genes.

1. GTP cyclohydrolase II (GTP-CYCLOHYDRO-II-RXN)
   3 H2O + GTP => 2 H+ + diphosphate + 2,5-diamino-6-(5-phospho-D-ribosylamino)pyrimidin-4(3H)-one + formate  (cytosol)
   Genes: (c3795) or (c1746)

2. Dihydroneopterin aldolase (H2NEOPTERINALDOL-RXN)
   D-erythro-7,8-dihydroneopterin => 6-(hydroxymethyl)-7,8-dihydropterin + glycolaldehyde  (cytosol)
   Genes: (c3808) or (c2846)

3. 2-amino-4-hydroxy-6- hydroxymethyldihydropteridine pyrophosphokinase (H2PTERIDINEPYROPHOSPHOKIN-RXN)
   6-(hydroxymethyl)-7,8-dihydropterin + ATP => H+ + (7,8-dihydropterin-6-yl)methyl diphosphate + AMP  (cytosol)
   Genes: c0175